Phenylpropanoid biosynthesis in Geodermatophilus obscurus (strain ATCC 25078 / DSM 43160 / JCM 3152 / G-20)
Subsystem of Path2Models BMID000000141838, a genome-scale metabolic model of Geodermatophilus obscurus (strain ATCC 25078 / DSM 43160 / JCM 3152 / G-20). It holds 1 reaction and 1 gene.
The model assigns no subsystems; reactions are grouped by the KEGG pathway of their KEGG reaction, so a group may be only a fragment of its pathway. Arrows are two-way because the pipeline did not curate directions.

1. S-Adenosyl-L-methionine:caffeoyl-CoA 3-O-methyltransferase, EC 2.1.1.104
   H(+) + S-adenosyl-L-homocysteine + feruloyl-CoA ⇌ S-adenosyl-L-methionine + caffeoyl-CoA  (intracellular)
   Genes: MetaCyc_GI00_477_MONOMER